# Cardiolipin Biosynthesis CL(18:1(9Z)/20:4(5Z,8Z,11Z,14Z)/18:2(9Z,12Z)/18:2(9Z,11Z)) (SMP0215614)

Organism: Homo sapiens
Category: Metabolite Pathway / Metabolic

## Reactions among these elements
1. Dihydroxyacetone phosphate + NADH => Glycerol 3-phosphate + NAD; catalysed by Glycerol-3-phosphate dehydrogenase [NAD(+)], cytoplasmic (GPD1)
2. Oleoyl-CoA + Glycerol 3-phosphate => Coenzyme A + LysoPA(18:1(9Z)/0:0); catalysed by Glycerol-3-phosphate acyltransferase (GPAM), glycerol-3-phosphate acyltransferase
3. LysoPA(18:1(9Z)/0:0) + Arachidonyl-CoA => PA(18:1(9Z)/20:4(5Z,8Z,11Z,14Z)) + Coenzyme A; catalysed by 1-Acyl-sn-glycerol-3-phosphate acyltransferase epsilon (AGPAT5)
4. Cytidine triphosphate + PA(18:1(9Z)/20:4(5Z,8Z,11Z,14Z)) => Pyrophosphate + CDP-DG(18:1(9Z)/20:4(5Z,8Z,11Z,14Z)); catalysed by Phosphatidate cytidylyltransferase 2 (CDS2)
5. CDP-DG(18:1(9Z)/20:4(5Z,8Z,11Z,14Z)) + Glycerol 3-phosphate => PGP(18:1(9Z)/20:4(5Z,8Z,11Z,14Z)) + Cytidine monophosphate; catalysed by CDP-diacylglycerol--glycerol-3-phosphate 3-phosphatidyltransferase, mitochondrial (PGS1)

## Proteins
Glycerol-3-phosphate dehydrogenase [NAD(+)], cytoplasmic (GPD1, P21695); 1-Acyl-sn-glycerol-3-phosphate acyltransferase epsilon (AGPAT5, Q9NUQ2); Phosphatidate cytidylyltransferase 2 (CDS2, O95674); CDP-diacylglycerol--glycerol-3-phosphate 3-phosphatidyltransferase, mitochondrial (PGS1, Q32NB8); Phosphatidylglycerophosphatase and protein-tyrosine phosphatase 1 (PTPMT1, Q8WUK0); Cardiolipin synthase (CRLS1, Q9UJA2); Glycerol-3-phosphate acyltransferase

## Genes in the diagram
GPAM

## Metabolites
Arachidonyl-CoA; CDP-DG(18:1(9Z)/20:4(5Z,8Z,11Z,14Z)); Coenzyme A; Cytidine monophosphate; Cytidine triphosphate; Dihydroxyacetone phosphate; Glycerol 3-phosphate; Hydrogen Ion; LysoPA(18:1(9Z)/0:0); NAD; NADH; Oleoyl-CoA; PA(18:1(9Z)/20:4(5Z,8Z,11Z,14Z)); PG(16:0/16:0); PGP(18:1(9Z)/20:4(5Z,8Z,11Z,14Z)); Phosphate; Pyrophosphate; Water

## Description
Cardiolipin (CL) is an important component of the inner mitochondrial membrane where it constitutes about 20% of the total lipid composition. It is essential for the optimal function of numerous enzymes that are involved in mitochondrial energy metabolism (Wikipedia). Cardiolipin biosynthesis occurs mainly in the mitochondria, but there also exists an alternative synthesis route for CDP-diacylglycerol that takes place in the endoplasmic reticulum. This second route may supplement this pathway. All membrane-localized enzymes are coloured dark green in the image. First, dihydroxyacetone phosphate (or glycerone phosphate) from glycolysis is used by the cytosolic enzyme glycerol-3-phosphate dehydrogenase [NAD(+)] to synthesize sn-glycerol 3-phosphate. Second, the mitochondrial outer membrane enzyme glycerol-3-phosphate acyltransferase esterifies an acyl-group to the sn-1 position of sn-glycerol 3-phosphate to form 1-acyl-sn-glycerol 3-phosphate (lysophosphatidic acid or LPA). Third, the enzyme 1-acyl-sn-glycerol-3-phosphate acyltransferase converts LPA into phosphatidic acid (PA or 1,2-diacyl-sn-glycerol 3-phosphate) by esterifying an acyl-group to the sn-2 position of the glycerol backbone. PA is then transferred to the inner mitochondrial membrane to continue cardiolipin synthesis. Fourth, magnesium-dependent phosphatidate cytidylyltransferase catalyzes the conversion of PA into CDP-diacylglycerol. Fifth, CDP-diacylglycerol--glycerol-3-phosphate 3-phosphatidyltransferase synthesizes phosphatidylglycerophosphate (PGP). Sixth, phosphatidylglycerophosphatase and protein-tyrosine phosphatase dephosphorylates PGP to form phosphatidylglycerol (PG). Last, cardiolipin synthase catalyzes the synthesis of cardiolipin by transferring a phosphatidyl group from a second CDP-diacylglycerol to PG. It requires a divalent metal cation cofactor.

## References
PMID 16678169, PMID 21173190, PMID 22409430, PMID 16460752, PMID 24549054, PMID 7772607, PMID 14702039, PMID 17974005